A KEGG organism pathway
Organism: Mycoplasmopsis synoviae ATCC 25204 (Prokaryotes > Bacteria > Mycoplasmatota > Mycoplasmopsis)
Projected from a reference pathway through KEGG orthologs, so not all of it need apply to this organism.
Only part of this genome's gene assignments is listed here.

Interactions and regulation (reference wiring, genes placed by orthology):
- Key: -> activation, -| inhibition, => induced expression, =| repressed expression, --- binding, -+- dissociation, ..> indirect effect, -/- lost interaction, ... state change.
- D-Glucose/D-Glucoside is linked to VY93_00785 [ptsG] (relation type not given)
- VY93_00785 [ptsG] is linked to D-Glucose 6-phosphate (relation type not given)
- Ascorbate is linked to the complex of VY93_00165 [ulaC]/VY93_03765 [ulaC] + VY93_00160 [ulaB]/VY93_03770 [ulaB] (relation type not given)
- The complex of VY93_00165 [ulaC]/VY93_03765 [ulaC] + VY93_00160 [ulaB]/VY93_03770 [ulaB] is linked to L-Ascorbate 6-phosphate (relation type not given)

Genes:
- VY93_00165: PTS sugar transporter subunit IIAB [K02821; EC 2.7.1.194]
- VY93_03765: PTS sugar transporter subunit IIAB [K02821; EC 2.7.1.194]
- VY93_00160: PTS sucrose transporter subunit IIABC [K02822; EC 2.7.1.194]
- VY93_03770: PTS sucrose transporter subunit IIABC [K02822; EC 2.7.1.194]
- VY93_02850: phosphoenolpyruvate-protein phosphotransferase [K08483; EC 2.7.3.9]
- VY93_00785: PTS sugar transporter subunit IIABC [K20118; EC 2.7.1.199]

Name of this pathway: Phosphotransferase system (PTS) - Mycoplasmopsis synoviae ATCC 25204
KEGG pathway mso02060
Class: Environmental Information Processing > Membrane transport
